A KEGG organism pathway
Organism: Pseudomonas sp. VLB120 (Prokaryotes > Bacteria > other Gammaproteobacteria > Pseudomonas)
Genes are placed on KEGG's reference pathway by orthology. The organism may not use every step.
Only part of this genome's gene assignments is listed here.

Interactions and regulation (reference wiring, genes placed by orthology):
- PVLB_21150 [fruB] activates PVLB_21140 [fruA] by phosphorylation.
- PVLB_21145 [fruK] is linked to beta-D-Fructose 1,6-bisphosphate (relation type not given).

Genes:
- PVLB_21145: 1-phosphofructokinase [K00882; EC 2.7.1.56]
- PVLB_21140: PTS system fructose-specific transporter subunits IIBC [K02770; EC 2.7.1.202]
- PVLB_01340: phosphoenolpyruvate-protein phosphotransferase PtsP [K08484; EC 2.7.3.9]
- PVLB_21150: multifunctional PTS system fructose-like transporter subunit IIA/phosphocarrier protein HPr/phosphoenolpyruvate-protein phosphotransferase [K23993; EC 2.7.3.9, 2.7.1.202]

Name of this pathway: Phosphotransferase system (PTS) - Pseudomonas sp. VLB120
KEGG pathway psv02060
Class: Environmental Information Processing > Membrane transport

The phosphoenolpyruvate (PEP)-dependent phosphotransferase system (PTS) is a major mechanism used by bacteria for uptake of carbohydrates, particularly hexoses, hexitols, and disaccharides, where the source of energy is from PEP. The PTS consists of two general components, enzyme I (EI) and histidine phosphocarrier protein (HPr), and of membrane-bound sugar specific permeases (enzymes II). Each enzyme II (EII) complex consists of one or two hydrophobic integral membrane domains (domains C and D) and two hydrophilic domains (domains A and B). EII complexes may exist as distinct proteins or as a single multidomain protein. The PTS catalyzes the uptake of carbohydrates and their conversion into their respective phosphoesters during transport. There are four successive phosphoryl transfers in the PTS. Initial autophosphorylation of EI, using PEP as a substrate, is followed by transfer of the phosphoryl group from EI to HPr. EIIA catalyzes the self-phosphoryl transfer from HPr after which the phosphoryl group is transferred to histidine or cysteine residues of EIIB. The sugar is transported through the membrane-bound EIIC and is phosphorylated by the appropriate sugar-specific EIIB.
